Pathway: Tyrosine metabolism - Lysinibacillus sp. CD3-6
KEGG pathway lyc00350
Organism: Lysinibacillus sp. CD3-6 (Prokaryotes > Bacteria > Bacilli > Lysinibacillus)
Derived from the reference map by orthology, which does not show that the pathway is active here.
Class: Metabolism > Amino acid metabolism

[Reactions]
- L-Tyrosine <=> 3-(4-Hydroxyphenyl)pyruvate. L-Tyrosine + 2-Oxoglutarate <=> 3-(4-Hydroxyphenyl)pyruvate + L-Glutamate (R00734, EC 2.6.1.1, 2.6.1.9). Catalysed by aspartate aminotransferase: FH508_0008405; histidinol-phosphate aminotransferase: hisC (FH508_0007925).
- 4-Hydroxyphenylacetate => 3,4-Dihydroxyphenylacetate. 4-Hydroxyphenylacetate + Oxygen + NADH + H+ <=> 3,4-Dihydroxyphenylacetate + NAD+ + H2O (R02698, EC 1.14.14.9). Catalysed by 4-hydroxyphenylacetate 3-monooxygenase: hpaB (FH508_0016465).
- 4-Hydroxyphenylacetaldehyde => 4-Hydroxyphenylethanol. 4-Hydroxyphenylethanol + NAD+ <=> 4-Hydroxyphenylacetaldehyde + NADH + H+ (R04304, EC 1.1.1.90). Catalysed by aryl-alcohol dehydrogenase: FH508_0002930.
- 3-Hydroxyphenylacetate => 3,4-Dihydroxyphenylacetate. 3-Hydroxyphenylacetate + Oxygen + NADH + H+ <=> 3,4-Dihydroxyphenylacetate + NAD+ + H2O (R03299, EC 1.14.14.9). Catalysed by 4-hydroxyphenylacetate 3-monooxygenase: hpaB.
- 3,4-Dihydroxyphenylethyleneglycol <=> 3,4-Dihydroxymandelaldehyde. 3,4-Dihydroxyphenylethyleneglycol + NAD+ <=> 3,4-Dihydroxymandelaldehyde + NADH + H+ (R04880, EC 1.1.1.1). Catalysed by S-(hydroxymethyl)glutathione dehydrogenase / alcohol dehydrogenase: FH508_0011485, FH508_0012745; alcohol dehydrogenase, propanol-preferring: adhP (FH508_0011640); alcohol dehydrogenase: FH508_0018150.
